Generic genome-scale metabolic model of Homo sapiens (QuantitativeBiology/ai-hackathon-humangem): Ether lipid metabolism
Organism: Homo sapiens
16 reactions and 42 genes.

1. formate dehydrogenase (palmitoyl-CoA), EC 1.17.1.9
   2 H+ + 2 NADPH + palmitoyl-CoA -> CoA + hexadecanol + 2 NADP+  (peroxisome)
   Genes: FAR2 or FAR1
   Evidence: PMID 15220348

2. glyceronephosphate O-acyltransferase (1-palmitoyl-dihydroxyacetone-phosphate), EC 2.3.1.42
   1-palmitoyl-dihydroxyacetone-phosphate + hexadecanol -> GO3P + H+ + palmitate  (peroxisome)
   Genes: GNPAT
   Evidence: PMID 10215861, 10692424, 10415121

3. glyceronephosphate O-acyltransferase (DHAP), EC 2.3.1.42
   DHAP + palmitoyl-CoA -> 1-palmitoyl-dihydroxyacetone-phosphate + CoA  (peroxisome)
   Genes: GNPAT
   Evidence: PMID 10215861, 9536089, 11237722, 8186247

4. glyceronephosphate O-acyltransferase (GO3P), EC 2.3.1.42
   GO3P + H+ + NADPH -> 1-hexadecylglycerol-3-phosphate + NADP+  (cytosol)
   Genes: GNPAT
   Evidence: PMID 2335525

5. 1-Alkyl-2-acyl-sn-glycero-3-phosphate phosphohydrolase, EC 3.1.3.4
   2-acyl-1-alkyl-sn-glycero-3-phosphate + H2O -> 1-alkyl-2-acylglycerol + Pi  (cytosol)
   Genes: PLPP1 or LPIN2 or PLPPR2 or PLPPR4 or PLPPR3 or LPIN3 or LPIN1 or PLPP2 or PLPP5 or PLPP3 or PLPP4

6. diacylglycerol cholinephosphotransferase (1-alkyl-2-acylglycerol), EC 2.7.8.2
   1-alkyl-2-acylglycerol + CDP-choline -> 1-radyl-2-acyl-sn-glycero-3-phosphocholine + CMP + H+  (cytosol)
   Genes: CHPT1 or CEPT1

7. plasmanylcholine 2-acylhydrolase, EC 3.1.1.4
   1-radyl-2-acyl-sn-glycero-3-phosphocholine + H2O -> 1-organyl-2-lyso-sn-glycero-3-phosphocholine + H+ + fatty acid pool  (cytosol)
   Genes: PLA2G10 or PLA2G3 or PLA2G4C or PLA2G4A or PLA2G2D or PLA2G12A or PLA2G5 or PLA2G2F or PLA2G4D or PLB1 or PLA2G4F or PLA2G1B or PLAAT3 or PLA2G6 or PLA2G4E or PLA2G2A or PLA2G2E or PLA2G4B

8. Acyl-CoA:1-alkyl-sn-glycero-3-phosphocholine O-acyltransferase, EC 2.3.1.23
   1-organyl-2-lyso-sn-glycero-3-phosphocholine + acyl-CoA pool -> 1-radyl-2-acyl-sn-glycero-3-phosphocholine + CoA  (cytosol)
   Genes: LPCAT2 or LPCAT3 or LPCAT1 or LPCAT4

9. ethanolaminephosphotransferase (1-alkenyl-2-acylglycerol), EC 2.7.8.1
   1-alkenyl-2-acylglycerol + CDP-ethanolamine <-> CMP + H+ + O-1-alk-1-enyl-2-acyl-sn-glycero-3-phosphoethanolamine  (cytosol)
   Genes: CEPT1 or SELENOI

10. plasmenylethanolamine 2-acylhydrolase, EC 3.1.1.4
   H2O + O-1-alk-1-enyl-2-acyl-sn-glycero-3-phosphoethanolamine -> 1-(1-alkenyl)-sn-glycero-3-phosphoethanolamine + H+ + fatty acid pool  (cytosol)
   Genes: PLA2G10 or PLA2G3 or PLA2G4C or PLA2G4A or PLA2G2D or PLA2G12A or PLA2G5 or PLA2G2F or PLA2G4D or PLB1 or PLA2G4F or PLA2G1B or PLAAT3 or PLA2G6 or PLA2G4E or PLA2G2A or PLA2G2E or PLA2G4B

11. Acyl-CoA:1-alkenylglycerophosphoethanolamine O-acyltransferase, EC 2.3.1.23
   1-(1-alkenyl)-sn-glycero-3-phosphoethanolamine + acyl-CoA pool -> CoA + O-1-alk-1-enyl-2-acyl-sn-glycero-3-phosphoethanolamine  (cytosol)
   Genes: LPCAT2 or LPCAT3 or LPCAT1 or LPCAT4

12. phospholipase D (O-1-alk-1-enyl-2-acyl-sn-glycero-3-phosphoethanolamine), EC 3.1.4.4
   H2O + O-1-alk-1-enyl-2-acyl-sn-glycero-3-phosphoethanolamine -> 2-acyl-1-(1-alkenyl)-sn-glycero-3-phosphate + ethanolamine + H+  (cytosol)
   Genes: PLD1 or PLD2

13. Lysoplasmalogen ethanolamine phosphohydrolase, EC 3.1.4.38
   1-(1-alkenyl)-sn-glycero-3-phosphoethanolamine + H2O -> 1-(1-alkenyl)-sn-glycerol + ethanolamine-phosphate + H+  (cytosol)

14. 1-(1-Alkenyl)-sn-glycero-3-phosphoethanolamine ethanolaminehydrolase, EC 3.1.4.39
   1-(1-alkenyl)-sn-glycero-3-phosphoethanolamine + H+ + H2O -> 1-(1-alkenyl)-sn-glycero-3-phosphate + ethanolamine  (cytosol)
   Genes: ENPP2

15. CDP-choline:1-alkyl-2-acetylglycerol cholinephosphotransferase, EC 2.7.8.2
   1-alkyl-2-acetyl-sn-glycerol + CDP-choline <-> 2-acetyl-1-alkyl-sn-glycero-3-phosphocholine + CMP + H+  (cytosol)
   Genes: CHPT1 or CEPT1

16. fatty acyl-CoA reduction, EC 1.2.1.84
   2 H+ + 2 NADPH + acyl-CoA pool -> CoA + 2 NADP+ + Hydroxy Alkyl Chain  (peroxisome)
   Genes: FAR2 or FAR1

Genes: FAR2, FAR1, GNPAT, PLPP1, LPIN2, PLPPR2, PLPPR4, PLPPR3, LPIN3, LPIN1, PLPP2, PLPP5, PLPP3, PLPP4, CHPT1, CEPT1, LPCAT2, LPCAT3, LPCAT1, LPCAT4, PLA2G10, PLA2G3, PLA2G4C, PLA2G4A, PLA2G2D, PLA2G12A, PLA2G5, PLA2G2F, PLA2G4D, PLB1, PLA2G4F, PLA2G1B, PLAAT3, PLA2G6, PLA2G4E, PLA2G2A, PLA2G2E, PLA2G4B, SELENOI, PLD1, PLD2, ENPP2